One subsystem of cdm-no_metals_controlContext_Model (extrevaro/e-merlin), a genome-scale metabolic model of Pseudomonas putida KT2440: 5 reactions and 6 genes.
The model file names no subsystems; reactions are grouped by the subsystem or pathway that their identifiers have in BiGG, VMH, KEGG or MetaCyc, so a group may be only a fragment of its pathway.

reaction | equation | compartment | EC | gene rule | PMID
Allantoin racemase | Allantoin (alltn__R_c) <-> Allantoin (alltn_c) | cytosol | - | PP_4310 | -
Urate oxidase | H2O + O2 + Urate C5H4N4O3 -> H+ + Hydrogen peroxide + 5-Hydroxyisourate | cytosol | 1.7.3.3 | PP_3099 | -
Hydroxyisourate hydrolase | H2O + 5-Hydroxyisourate <-> 5-Hydroxy-2-oxo-4-ureido-2,5-dihydro-1H-imidazole-5-carboxylate | cytosol | 3.5.2.17 | PP_4285 | -
5-Hydroxy-2-oxo-4-ureido-2,5-dihydro-1H-imidazole-5-carboxylate decarboxylase, spontaneous | H+ + 5-Hydroxy-2-oxo-4-ureido-2,5-dihydro-1H-imidazole-5-carboxylate -> Allantoin + CO2 | cytosol | - | PP_4287 | -
Beta ureidopropionase | 3-Ureidoisobutyrate + 2 H+ + H2O -> L-3-Amino-isobutanoate + CO2 + Ammonium | cytosol | - | PP_0614 or PP_4034 | -

Genes: PP_4310, PP_4285, PP_4287, PP_3099, PP_0614, PP_4034

Subsystem: Alternate Carbon and Nitrogen source, Nucleotide Metabolism